# Biosynthesis of amino acids - Paludisphaera borealis
KEGG pathway pbor01230
Organism: Paludisphaera borealis (Prokaryotes > Bacteria > Planctomycetota > Paludisphaera)
The steps and any description are KEGG's general ones. This genome's genes are matched to them by orthology.
Class: Pathway map

This map presents a modular architecture of the biosynthesis pathways of twenty amino acids, which may be viewed as consisting of the core part and its extensions. The core part is the KEGG module for conversion of three-carbon compounds from glyceraldehyde-3P to pyruvate, together with the pathways around serine and glycine. This KEGG module is the most conserved one in the KEGG MODULE database and is found in almost all the completely sequenced genomes. The extensions are the pathways containing the reaction modules RM001, RM033, RM032, and RM002 for biosynthesis of branched-chain amino acids (left) and basic amino acids (bottom), and the pathways for biosynthesis of histidine and aromatic amino acids (top right). It is interesting to note that the so-called essential amino acids that cannot be synthesized in human and other organisms generally appear in these extensions. Furthermore, the bottom extension of basic amino acids appears to be most divergent containing multiple pathways for lysine biosynthesis and multiple gene sets for arginine biosynthesis.

Valine/isoleucine biosynthesis, pyruvate => valine / 2-oxobutanoate => isoleucine (module M00019, complete in this genome)
1. Pyruvate => (S)-2-Acetolactate. (S)-2-Acetolactate + CO2 <=> 2 Pyruvate (R00226, EC 2.2.1.6). Catalysed by acetolactate synthase I/II/III large subunit: ilvG (BSF38_01224), ilvB (BSF38_02440); acetolactate synthase I/III small subunit: ilvH (BSF38_05610).
2. (S)-2-Acetolactate <=> 3-Hydroxy-3-methyl-2-oxobutanoic acid (R05071, EC 1.1.1.86). Catalysed by ketol-acid reductoisomerase: ilvC (BSF38_05611).
3. 3-Hydroxy-3-methyl-2-oxobutanoic acid => (R)-2,3-Dihydroxy-3-methylbutanoate. (R)-2,3-Dihydroxy-3-methylbutanoate + NADP+ <=> 3-Hydroxy-3-methyl-2-oxobutanoic acid + NADPH + H+ (R04440, EC 1.1.1.86). Catalysed by ketol-acid reductoisomerase: ilvC.
  Alternative to steps 2-3: (S)-2-Acetolactate => (R)-2,3-Dihydroxy-3-methylbutanoate. (R)-2,3-Dihydroxy-3-methylbutanoate + NADP+ <=> (S)-2-Acetolactate + NADPH + H+ (R04439, EC 1.1.1.86). Catalysed by ketol-acid reductoisomerase: ilvC.
4. (R)-2,3-Dihydroxy-3-methylbutanoate => 3-Methyl-2-oxobutanoic acid. (R)-2,3-Dihydroxy-3-methylbutanoate <=> 3-Methyl-2-oxobutanoic acid + H2O (R04441, EC 4.2.1.9). Catalysed by dihydroxy-acid dehydratase: ilvD_1 (BSF38_04741).
5. 3-Methyl-2-oxobutanoic acid <=> L-Valine. L-Valine + 2-Oxoglutarate <=> 3-Methyl-2-oxobutanoic acid + L-Glutamate (R01214, EC 2.6.1.42). Catalysed by branched-chain amino acid aminotransferase: ilvE_1 (BSF38_00814), ilvE_2 (BSF38_01164).
6. New starting compound: 2-Oxobutanoate => (S)-2-Aceto-2-hydroxybutanoate. Pyruvate + 2-Oxobutanoate <=> (S)-2-Aceto-2-hydroxybutanoate + CO2 (R08648, EC 2.2.1.6). Catalysed by acetolactate synthase I/II/III large subunit: ilvG, ilvB; acetolactate synthase I/III small subunit: ilvH.
7. (S)-2-Aceto-2-hydroxybutanoate <=> (R)-3-Hydroxy-3-methyl-2-oxopentanoate (R05069, EC 1.1.1.86). Catalysed by ketol-acid reductoisomerase: ilvC.
8. (R)-3-Hydroxy-3-methyl-2-oxopentanoate => (R)-2,3-Dihydroxy-3-methylpentanoate. (R)-2,3-Dihydroxy-3-methylpentanoate + NADP+ <=> (R)-3-Hydroxy-3-methyl-2-oxopentanoate + NADPH + H+ (R05068, EC 1.1.1.86). Catalysed by ketol-acid reductoisomerase: ilvC.
9. (R)-2,3-Dihydroxy-3-methylpentanoate => (S)-3-Methyl-2-oxopentanoic acid. (R)-2,3-Dihydroxy-3-methylpentanoate <=> (S)-3-Methyl-2-oxopentanoic acid + H2O (R05070, EC 4.2.1.9). Catalysed by dihydroxy-acid dehydratase: ilvD_1.
10. (S)-3-Methyl-2-oxopentanoic acid <=> L-Isoleucine. L-Isoleucine + 2-Oxoglutarate <=> (S)-3-Methyl-2-oxopentanoic acid + L-Glutamate (R02199, EC 2.6.1.42). Catalysed by branched-chain amino acid aminotransferase: ilvE_1, ilvE_2.

Lysine biosynthesis, DAP aminotransferase pathway, aspartate => lysine (module M00527, complete in this genome)
1. L-Aspartate => 4-Phospho-L-aspartate. ATP + L-Aspartate <=> ADP + 4-Phospho-L-aspartate (R00480, EC 2.7.2.4). Catalysed by aspartate kinase: BSF38_03091.
2. 4-Phospho-L-aspartate => L-Aspartate 4-semialdehyde. L-Aspartate 4-semialdehyde + Orthophosphate + NADP+ <=> 4-Phospho-L-aspartate + NADPH + H+ (R02291, EC 1.2.1.11). Catalysed by aspartate-semialdehyde dehydrogenase: asd (BSF38_04755).
3. L-Aspartate 4-semialdehyde => (2S,4S)-4-Hydroxy-2,3,4,5-tetrahydrodipicolinate. L-Aspartate 4-semialdehyde + Pyruvate <=> (2S,4S)-4-Hydroxy-2,3,4,5-tetrahydrodipicolinate + H2O (R10147, EC 4.3.3.7). Catalysed by 4-hydroxy-tetrahydrodipicolinate synthase: dapA (BSF38_05231), BSF38_10035.
4. (2S,4S)-4-Hydroxy-2,3,4,5-tetrahydrodipicolinate => 2,3,4,5-Tetrahydrodipicolinate. 2,3,4,5-Tetrahydrodipicolinate + NAD+ + H2O <=> (2S,4S)-4-Hydroxy-2,3,4,5-tetrahydrodipicolinate + NADH + H+ (R04198, EC 1.17.1.8). Catalysed by 4-hydroxy-tetrahydrodipicolinate reductase: dapB (BSF38_01584). Alternatively: 2,3,4,5-Tetrahydrodipicolinate + NADP+ + H2O <=> (2S,4S)-4-Hydroxy-2,3,4,5-tetrahydrodipicolinate + NADPH + H+ (R04199, EC 1.17.1.8). Catalysed by 4-hydroxy-tetrahydrodipicolinate reductase: dapB.
5. 2,3,4,5-Tetrahydrodipicolinate => LL-2,6-Diaminoheptanedioate. LL-2,6-Diaminoheptanedioate + 2-Oxoglutarate <=> 2,3,4,5-Tetrahydrodipicolinate + L-Glutamate + H2O (R07613, EC 2.6.1.83). Catalysed by LL-diaminopimelate aminotransferase: dapL (BSF38_00047).
6. LL-2,6-Diaminoheptanedioate <=> meso-2,6-Diaminoheptanedioate (R02735, EC 5.1.1.7). Catalysed by diaminopimelate epimerase: dapF (BSF38_04693).
7. meso-2,6-Diaminoheptanedioate => L-Lysine. meso-2,6-Diaminoheptanedioate <=> L-Lysine + CO2 (R00451, EC 4.1.1.20). Catalysed by diaminopimelate decarboxylase: lysA (BSF38_03072).

Glycolysis, core module involving three-carbon compounds (module M00002, complete in this genome)
1. Glycerone phosphate <=> D-Glyceraldehyde 3-phosphate. D-Glyceraldehyde 3-phosphate <=> Glycerone phosphate (R01015, EC 5.3.1.1). Catalysed by triosephosphate isomerase (TIM): tpiA (BSF38_04191).
2. D-Glyceraldehyde 3-phosphate <=> 3-Phospho-D-glyceroyl phosphate. D-Glyceraldehyde 3-phosphate + Orthophosphate + NAD+ <=> 3-Phospho-D-glyceroyl phosphate + NADH + H+ (R01061, EC 1.2.1.12). Catalysed by glyceraldehyde 3-phosphate dehydrogenase (phosphorylating): gap (BSF38_01332).
3. 3-Phospho-D-glyceroyl phosphate <=> 3-Phospho-D-glycerate. ATP + 3-Phospho-D-glycerate <=> ADP + 3-Phospho-D-glyceroyl phosphate (R01512, EC 2.7.2.3). Catalysed by phosphoglycerate kinase: pgk_tpi (BSF38_01333).
4. 3-Phospho-D-glycerate <=> 2-Phospho-D-glycerate. 2-Phospho-D-glycerate <=> 3-Phospho-D-glycerate (R01518, EC 5.4.2.11, 5.4.2.12). Catalysed by 2,3-bisphosphoglycerate-dependent phosphoglycerate mutase: gpmA (BSF38_10033); 2,3-bisphosphoglycerate-dependent phosphoglycerate mutase: pspA_2 (BSF38_04183); 2,3-bisphosphoglycerate-independent phosphoglycerate mutase: BSF38_00879.
5. 2-Phospho-D-glycerate <=> Phosphoenolpyruvate. 2-Phospho-D-glycerate <=> Phosphoenolpyruvate + H2O (R00658, EC 4.2.1.11). Catalysed by enolase 1/2/3: eno2_1 (BSF38_03587), eno2_2 (BSF38_05014).
6. Phosphoenolpyruvate => Pyruvate. ATP + Pyruvate <=> ADP + Phosphoenolpyruvate (R00200, EC 2.7.1.40). Catalysed by pyruvate kinase: pyk (BSF38_03681).

Ornithine biosynthesis, glutamate => ornithine (module M00028, complete in this genome)
1. L-Glutamate => N-Acetyl-L-glutamate. Acetyl-CoA + L-Glutamate <=> CoA + N-Acetyl-L-glutamate (R00259, EC 2.3.1.1). Catalysed by amino-acid N-acetyltransferase: argA (BSF38_00525); glutamate N-acetyltransferase / amino-acid N-acetyltransferase: argJ (BSF38_04380).
2. N-Acetyl-L-glutamate => N-Acetyl-L-glutamate 5-phosphate. ATP + N-Acetyl-L-glutamate <=> ADP + N-Acetyl-L-glutamate 5-phosphate (R02649, EC 2.7.2.8). Catalysed by acetylglutamate kinase: argB (BSF38_04373).
3. N-Acetyl-L-glutamate 5-phosphate => N-Acetyl-L-glutamate 5-semialdehyde. N-Acetyl-L-glutamate 5-semialdehyde + Orthophosphate + NADP+ <=> N-Acetyl-L-glutamate 5-phosphate + NADPH + H+ (R03443, EC 1.2.1.38). Catalysed by N-acetyl-gamma-glutamyl-phosphate reductase: argC (BSF38_04968).
4. N-Acetyl-L-glutamate 5-semialdehyde => N-Acetylornithine. N-Acetylornithine + 2-Oxoglutarate <=> N-Acetyl-L-glutamate 5-semialdehyde + L-Glutamate (R02283, EC 2.6.1.11). Catalysed by acetylornithine/N-succinyldiaminopimelate aminotransferase: argD_2 (BSF38_04374).
5. N-Acetylornithine => L-Ornithine. N-Acetylornithine + L-Glutamate <=> L-Ornithine + N-Acetyl-L-glutamate (R02282, EC 2.3.1.35). Catalysed by glutamate N-acetyltransferase / amino-acid N-acetyltransferase: argJ.

Pentose phosphate pathway, non-oxidative phase, fructose-6P => ribose-5P (module M00007, complete in this genome)
1. D-Fructose 6-phosphate + D-Glyceraldehyde 3-phosphate <=> D-Erythrose 4-phosphate + D-Xylulose 5-phosphate (R01067, EC 2.2.1.1). Catalysed by transketolase: tkt (BSF38_05191).
2. D-Erythrose 4-phosphate + D-Fructose 6-phosphate <=> Sedoheptulose 7-phosphate + D-Glyceraldehyde 3-phosphate. Sedoheptulose 7-phosphate + D-Glyceraldehyde 3-phosphate <=> D-Erythrose 4-phosphate + D-Fructose 6-phosphate (R08575, EC 2.2.1.2). Catalysed by transaldolase: tal_1 (BSF38_00567), tal_2 (BSF38_00951).
3. Sedoheptulose 7-phosphate + D-Glyceraldehyde 3-phosphate <=> D-Ribose 5-phosphate + D-Xylulose 5-phosphate (R01641, EC 2.2.1.1). Catalysed by transketolase: tkt.
4. D-Xylulose 5-phosphate <=> D-Ribulose 5-phosphate. D-Ribulose 5-phosphate <=> D-Xylulose 5-phosphate (R01529, EC 5.1.3.1). Catalysed by ribulose-phosphate 3-epimerase: rpe (BSF38_03429).
5. D-Ribulose 5-phosphate <=> D-Ribose 5-phosphate. D-Ribose 5-phosphate <=> D-Ribulose 5-phosphate (R01056, EC 5.3.1.6). Catalysed by ribose 5-phosphate isomerase A: rpiA (BSF38_02498).

Citrate cycle, first carbon oxidation, oxaloacetate => 2-oxoglutarate (module M00010, complete in this genome)
1. Oxaloacetate + Acetyl-CoA => Citrate. Citrate + CoA <=> Acetyl-CoA + H2O + Oxaloacetate (R00351, EC 2.3.3.1). Catalysed by citrate synthase: gltA2 (BSF38_04372).
2. Citrate => Isocitrate. Citrate <=> cis-Aconitate + H2O (R01325, EC 4.2.1.3). Catalysed by aconitate hydratase A / 2-methylisocitrate dehydratase: acn (BSF38_05005). Then: Isocitrate <=> cis-Aconitate + H2O (R01900, EC 4.2.1.3). Catalysed by aconitate hydratase A / 2-methylisocitrate dehydratase: acn. Alternatively: Citrate <=> Isocitrate (R01324, EC 4.2.1.3). Catalysed by aconitate hydratase A / 2-methylisocitrate dehydratase: acn.
3. Isocitrate => 2-Oxoglutarate. Isocitrate + NADP+ <=> Oxalosuccinate + NADPH + H+ (R01899, EC 1.1.1.42). Catalysed by isocitrate dehydrogenase: icd (BSF38_05487). Then: Oxalosuccinate <=> 2-Oxoglutarate + CO2 (R00268, EC 1.1.1.42). Catalysed by isocitrate dehydrogenase: icd. Alternatively: Isocitrate + NADP+ <=> 2-Oxoglutarate + CO2 + NADPH + H+ (R00267, EC 1.1.1.42). Catalysed by isocitrate dehydrogenase: icd. Alternatively: Isocitrate + NAD+ <=> 2-Oxoglutarate + CO2 + NADH + H+ (R00709, EC 1.1.1.41). Catalysed by isocitrate dehydrogenase (NAD+): hicd (BSF38_05134).

Proline biosynthesis, glutamate => proline (module M00015, complete in this genome)
1. L-Glutamate => L-Glutamyl 5-phosphate. ATP + L-Glutamate <=> ADP + L-Glutamyl 5-phosphate (R00239, EC 2.7.2.11). Catalysed by glutamate 5-kinase: proB (BSF38_01218).
2. L-Glutamyl 5-phosphate => L-Glutamate 5-semialdehyde. L-Glutamate 5-semialdehyde + Orthophosphate + NADP+ <=> L-Glutamyl 5-phosphate + NADPH + H+ (R03313, EC 1.2.1.41). Catalysed by glutamate-5-semialdehyde dehydrogenase: proA (BSF38_01511).
3. L-Glutamate 5-semialdehyde => (S)-1-Pyrroline-5-carboxylate. L-Glutamate 5-semialdehyde <=> (S)-1-Pyrroline-5-carboxylate + H2O (R03314). Non-enzymatic.
4. (S)-1-Pyrroline-5-carboxylate => L-Proline. L-Proline + NADP+ <=> (S)-1-Pyrroline-5-carboxylate + NADPH + H+ (R01251, EC 1.5.1.2). Catalysed by pyrroline-5-carboxylate reductase: proC (BSF38_04335).

Arginine biosynthesis, ornithine => arginine (module M00844, complete in this genome)
1. Carbamoyl phosphate + L-Ornithine => L-Citrulline. Carbamoyl phosphate + L-Ornithine <=> Orthophosphate + L-Citrulline (R01398, EC 2.1.3.3). Catalysed by ornithine carbamoyltransferase: argF (BSF38_04375).
2. L-Citrulline + L-Aspartate => N-(L-Arginino)succinate. ATP + L-Citrulline + L-Aspartate <=> AMP + Diphosphate + N-(L-Arginino)succinate (R01954, EC 6.3.4.5). Catalysed by argininosuccinate synthase: argG (BSF38_03092).
3. N-(L-Arginino)succinate => L-Arginine + Fumarate. N-(L-Arginino)succinate <=> Fumarate + L-Arginine (R01086, EC 4.3.2.1). Catalysed by argininosuccinate lyase: argH (BSF38_03071).

Cysteine biosynthesis, serine => cysteine (module M00021, complete in this genome)
1. L-Serine => O-Acetyl-L-serine. L-Serine + Acetyl-CoA <=> O-Acetyl-L-serine + CoA (R00586, EC 2.3.1.30). Catalysed by serine O-acetyltransferase: cysE (BSF38_04748).
2. O-Acetyl-L-serine + Hydrogen sulfide => L-Cysteine. O-Acetyl-L-serine + Hydrogen sulfide <=> L-Cysteine + Acetate (R00897, EC 2.5.1.47). Catalysed by cysteine synthase: cysK1 (BSF38_00431).

Cysteine biosynthesis, homocysteine + serine => cysteine (module M00338, complete in this genome)
1. L-Serine + L-Homocysteine => L-Cystathionine. L-Serine + L-Homocysteine <=> L-Cystathionine + H2O (R01290, EC 4.2.1.22). Catalysed by cystathionine beta-synthase: cbs (BSF38_05618).
2. L-Cystathionine => L-Cysteine. L-Cystathionine + H2O <=> L-Cysteine + Ammonia + 2-Oxobutanoate (R01001, EC 4.4.1.1). Catalysed by cystathionine gamma-lyase: metC (BSF38_05619); cystathionine gamma-lyase / homocysteine desulfhydrase: mccB (BSF38_05025).

Lysine biosynthesis, succinyl-DAP pathway, aspartate => lysine (module M00016, partly present)
1. L-Aspartate => 4-Phospho-L-aspartate. Reaction R00480 (BSF38_03091), as in step 1 of module M00527.
2. 4-Phospho-L-aspartate => L-Aspartate 4-semialdehyde. Reaction R02291 (asd), as in step 2 of module M00527.
3. L-Aspartate 4-semialdehyde => (2S,4S)-4-Hydroxy-2,3,4,5-tetrahydrodipicolinate. Reaction R10147 (dapA, BSF38_10035), as in step 3 of module M00527.
4. (2S,4S)-4-Hydroxy-2,3,4,5-tetrahydrodipicolinate => 2,3,4,5-Tetrahydrodipicolinate. Reaction R04198 (dapB), as in step 4 of module M00527. Alternatively: Reaction R04199 (dapB), as in step 4 of module M00527.
5. 2,3,4,5-Tetrahydrodipicolinate => N-Succinyl-2-L-amino-6-oxoheptanedioate. Reaction R04365. No gene is listed for this step.
6. N-Succinyl-2-L-amino-6-oxoheptanedioate => N-Succinyl-LL-2,6-diaminoheptanedioate. N-Succinyl-LL-2,6-diaminoheptanedioate + 2-Oxoglutarate <=> N-Succinyl-2-L-amino-6-oxoheptanedioate + L-Glutamate (R04475, EC 2.6.1.17). Catalysed by acetylornithine/N-succinyldiaminopimelate aminotransferase: argD_2.
7. N-Succinyl-LL-2,6-diaminoheptanedioate => LL-2,6-Diaminoheptanedioate. N-Succinyl-LL-2,6-diaminoheptanedioate + H2O <=> Succinate + LL-2,6-Diaminoheptanedioate (R02734, EC 3.5.1.18). Catalysed by succinyl-diaminopimelate desuccinylase: argE (BSF38_01857).
8. LL-2,6-Diaminoheptanedioate => meso-2,6-Diaminoheptanedioate. Reaction R02735 (dapF), as in step 6 of module M00527.
9. meso-2,6-Diaminoheptanedioate => L-Lysine. Reaction R00451 (lysA), as in step 7 of module M00527.

Methionine biosynthesis, aspartate => homoserine => methionine (module M00017, partly present)
1. L-Aspartate => 4-Phospho-L-aspartate. Reaction R00480 (BSF38_03091), as in step 1 of module M00527.
2. 4-Phospho-L-aspartate => L-Aspartate 4-semialdehyde. Reaction R02291 (asd), as in step 2 of module M00527.
3. L-Aspartate 4-semialdehyde => L-Homoserine. L-Homoserine + NAD+ <=> L-Aspartate 4-semialdehyde + NADH + H+ (R01773, EC 1.1.1.3). Catalysed by homoserine dehydrogenase: hom (BSF38_00878). Alternatively: L-Homoserine + NADP+ <=> L-Aspartate 4-semialdehyde + NADPH + H+ (R01775, EC 1.1.1.3). Catalysed by homoserine dehydrogenase: hom.
4. L-Homoserine => O-Succinyl-L-homoserine. Succinyl-CoA + L-Homoserine <=> CoA + O-Succinyl-L-homoserine (R01777, EC 2.3.1.46). Catalysed by homoserine O-acetyltransferase/O-succinyltransferase: metX (BSF38_00233).
5. O-Succinyl-L-homoserine => L-Cystathionine. Reaction R03260. No gene is listed for this step.
6. From the product of step 3: L-Homoserine => O-Phospho-L-homoserine. Reaction R01771. No gene is listed for this step.
7. O-Phospho-L-homoserine => L-Cystathionine. Reaction R13363. No gene is listed for this step.
8. L-Cystathionine => L-Homocysteine. Reaction R01286. No gene is listed for this step.
9. L-Homocysteine => L-Methionine. 5-Methyltetrahydrofolate + L-Homocysteine <=> Tetrahydrofolate + L-Methionine (R00946, EC 2.1.1.13). Catalysed by 5-methyltetrahydrofolate--homocysteine methyltransferase: yitJ (BSF38_00613), metH (BSF38_04910). Alternatively: 5-Methyltetrahydropteroyltri-L-glutamate + L-Homocysteine <=> Tetrahydropteroyltri-L-glutamate + L-Methionine (R04405, EC 2.1.1.14). Catalysed by 5-methyltetrahydropteroyltriglutamate--homocysteine methyltransferase: xecA1 (BSF38_01739), metE (BSF38_04956).

Shikimate pathway, phosphoenolpyruvate + erythrose-4P => chorismate (module M00022, partly present)
1. Phosphoenolpyruvate + D-Erythrose 4-phosphate => 2-Dehydro-3-deoxy-D-arabino-heptonate 7-phosphate. Phosphoenolpyruvate + D-Erythrose 4-phosphate + H2O <=> 2-Dehydro-3-deoxy-D-arabino-heptonate 7-phosphate + Orthophosphate (R01826, EC 2.5.1.54). Catalysed by 3-deoxy-7-phosphoheptulonate synthase: aroF_1 (BSF38_02745), aroF_2 (BSF38_04192).
2. 2-Dehydro-3-deoxy-D-arabino-heptonate 7-phosphate => 3-Dehydroquinate. Reaction R03083. No gene is listed for this step.
3. 3-Dehydroquinate => 3-Dehydroshikimate. 3-Dehydroquinate <=> 3-Dehydroshikimate + H2O (R03084, EC 4.2.1.10). Catalysed by 3-dehydroquinate dehydratase / shikimate dehydrogenase: aroE_2 (BSF38_04895).
4. 3-Dehydroshikimate => Shikimate. Shikimate + NADP+ <=> 3-Dehydroshikimate + NADPH + H+ (R02413, EC 1.1.1.25). Catalysed by 3-dehydroquinate dehydratase / shikimate dehydrogenase: aroE_2.
5. Shikimate => Shikimate 3-phosphate. ATP + Shikimate <=> ADP + Shikimate 3-phosphate (R02412, EC 2.7.1.71). Catalysed by shikimate kinase: aroK (BSF38_04896).
6. Shikimate 3-phosphate => 5-O-(1-Carboxyvinyl)-3-phosphoshikimate. Phosphoenolpyruvate + Shikimate 3-phosphate <=> Orthophosphate + 5-O-(1-Carboxyvinyl)-3-phosphoshikimate (R03460, EC 2.5.1.19). Catalysed by 3-phosphoshikimate 1-carboxyvinyltransferase: aroA (BSF38_05534).
7. 5-O-(1-Carboxyvinyl)-3-phosphoshikimate => Chorismate. 5-O-(1-Carboxyvinyl)-3-phosphoshikimate <=> Chorismate + Orthophosphate (R01714, EC 4.2.3.5). Catalysed by chorismate synthase: aroC (BSF38_04275).

Tryptophan biosynthesis, chorismate => tryptophan (module M00023, partly present)
1. Chorismate => Anthranilate. Chorismate + Ammonia <=> Anthranilate + Pyruvate + H2O (R00985, EC 4.1.3.27). Catalysed by anthranilate synthase component I: trpE (BSF38_01448). Alternatively: Chorismate + L-Glutamine <=> Anthranilate + Pyruvate + L-Glutamate (R00986, EC 4.1.3.27). Catalysed by anthranilate synthase component I: trpE.
2. Anthranilate => N-(5-Phospho-D-ribosyl)anthranilate. N-(5-Phospho-D-ribosyl)anthranilate + Diphosphate <=> Anthranilate + 5-Phospho-alpha-D-ribose 1-diphosphate (R01073, EC 2.4.2.18). Catalysed by anthranilate phosphoribosyltransferase: trpGD (BSF38_02246).
3. N-(5-Phospho-D-ribosyl)anthranilate <=> 1-(2-Carboxyphenylamino)-1-deoxy-D-ribulose 5-phosphate (R03509, EC 5.3.1.24). Catalysed by phosphoribosylanthranilate isomerase: trpF (BSF38_02877).
4. 1-(2-Carboxyphenylamino)-1-deoxy-D-ribulose 5-phosphate => Indoleglycerol phosphate. 1-(2-Carboxyphenylamino)-1-deoxy-D-ribulose 5-phosphate <=> Indoleglycerol phosphate + CO2 + H2O (R03508, EC 4.1.1.48). Catalysed by indole-3-glycerol phosphate synthase: trpC (BSF38_00207).
5. Indoleglycerol phosphate => L-Tryptophan. L-Serine + Indoleglycerol phosphate <=> L-Tryptophan + D-Glyceraldehyde 3-phosphate + H2O (R02722, EC 4.2.1.20). Catalysed by tryptophan synthase alpha chain: trpA (BSF38_02634); tryptophan synthase beta chain: trpB (BSF38_02635).

Histidine biosynthesis, PRPP => histidine (module M00026, partly present)
1. 5-Phospho-alpha-D-ribose 1-diphosphate => 1-(5-Phospho-D-ribosyl)-ATP. 1-(5-Phospho-D-ribosyl)-ATP + Diphosphate <=> ATP + 5-Phospho-alpha-D-ribose 1-diphosphate (R01071, EC 2.4.2.17). Catalysed by ATP phosphoribosyltransferase: hisG (BSF38_02378).
2. 1-(5-Phospho-D-ribosyl)-ATP => Phosphoribosyl-AMP. Reaction R04035. No gene is listed for this step.
3. Phosphoribosyl-AMP => 5-(5-Phospho-D-ribosylaminoformimino)-1-(5-phosphoribosyl)-imidazole-4-carboxamide. Phosphoribosyl-AMP + H2O <=> 5-(5-Phospho-D-ribosylaminoformimino)-1-(5-phosphoribosyl)-imidazole-4-carboxamide (R04037, EC 3.5.4.19). Catalysed by phosphoribosyl-AMP cyclohydrolase: hisI (BSF38_00670).
4. 5-(5-Phospho-D-ribosylaminoformimino)-1-(5-phosphoribosyl)-imidazole-4-carboxamide <=> N-(5'-Phospho-D-1'-ribulosylformimino)-5-amino-1-(5''-phospho-D-ribosyl)-4-imidazolecarboxamide (R04640, EC 5.3.1.16). Catalysed by phosphoribosylformimino-5-aminoimidazole carboxamide ribotide isomerase: hisA_1 (BSF38_00159), hisA_2 (BSF38_04902).
5. N-(5'-Phospho-D-1'-ribulosylformimino)-5-amino-1-(5''-phospho-D-ribosyl)-4-imidazolecarboxamide => D-erythro-1-(Imidazol-4-yl)glycerol 3-phosphate. N-(5'-Phospho-D-1'-ribulosylformimino)-5-amino-1-(5''-phospho-D-ribosyl)-4-imidazolecarboxamide + L-Glutamine <=> D-erythro-1-(Imidazol-4-yl)glycerol 3-phosphate + 1-(5'-Phosphoribosyl)-5-amino-4-imidazolecarboxamide + L-Glutamate (R04558, EC 4.3.2.10). Catalysed by imidazole glycerol-phosphate synthase subunit HisF: hisF (BSF38_04039); imidazole glycerol-phosphate synthase subunit HisH: hisH1 (BSF38_04900).
6. D-erythro-1-(Imidazol-4-yl)glycerol 3-phosphate => 3-(Imidazol-4-yl)-2-oxopropyl phosphate. D-erythro-1-(Imidazol-4-yl)glycerol 3-phosphate <=> 3-(Imidazol-4-yl)-2-oxopropyl phosphate + H2O (R03457, EC 4.2.1.19). Catalysed by imidazoleglycerol-phosphate dehydratase: hisB (BSF38_05473).
7. 3-(Imidazol-4-yl)-2-oxopropyl phosphate => L-Histidinol phosphate. L-Histidinol phosphate + 2-Oxoglutarate <=> 3-(Imidazol-4-yl)-2-oxopropyl phosphate + L-Glutamate (R03243, EC 2.6.1.9). Catalysed by histidinol-phosphate aminotransferase: hisC_2 (BSF38_05474).
8. L-Histidinol phosphate => L-Histidinol. Reaction R03013. No gene is listed for this step.
9. L-Histidinol => L-Histidinal. Reaction R03012. No gene is listed for this step.
10. L-Histidinal => L-Histidine. Reaction R01163. No gene is listed for this step.

Isoleucine biosynthesis, pyruvate => 2-oxobutanoate (module M00535, partly present)
1. Pyruvate => (R)-2-Methylmalate. Reaction R07399. No gene is listed for this step.
2. (R)-2-Methylmalate => 2-Methylmaleate. (R)-2-Methylmalate <=> 2-Methylmaleate + H2O (R03896, EC 4.2.1.35). Catalysed by 3-isopropylmalate/(R)-2-methylmalate dehydratase large subunit: leuC (BSF38_05787); 3-isopropylmalate/(R)-2-methylmalate dehydratase small subunit: leuD1 (BSF38_05788).
3. 2-Methylmaleate => D-erythro-3-Methylmalate. 2-Methylmaleate + H2O <=> D-erythro-3-Methylmalate (R03898, EC 4.2.1.35). Catalysed by 3-isopropylmalate/(R)-2-methylmalate dehydratase large subunit: leuC; 3-isopropylmalate/(R)-2-methylmalate dehydratase small subunit: leuD1.
4. D-erythro-3-Methylmalate => 2-Oxobutanoate. 2-Oxobutanoate + CO2 + NADH + H+ <=> D-erythro-3-Methylmalate + NAD+ (R00994, EC 1.1.1.85). Catalysed by 3-isopropylmalate dehydrogenase: dmlA (BSF38_04834).

Cysteine biosynthesis, methionine => cysteine (module M00609, partly present)
1. L-Methionine => S-Adenosyl-L-methionine. Orthophosphate + Diphosphate + S-Adenosyl-L-methionine <=> ATP + L-Methionine + H2O (R00177, EC 2.5.1.6). Catalysed by S-adenosylmethionine synthetase: metK (BSF38_02570).
2. S-Adenosyl-L-methionine => S-Adenosyl-L-homocysteine. Reaction R10404. No gene is listed for this step.
3. S-Adenosyl-L-homocysteine => S-Ribosyl-L-homocysteine. S-Adenosyl-L-homocysteine + H2O <=> S-Ribosyl-L-homocysteine + Adenine (R00194, EC 3.2.2.9). Catalysed by adenosylhomocysteine nucleosidase: mtnN (BSF38_04486).
4. S-Ribosyl-L-homocysteine => L-Homocysteine. Reaction R01291. No gene is listed for this step.
5. L-Homocysteine => L-Cystathionine. Reaction R10305. No gene is listed for this step.
6. L-Cystathionine => L-Cysteine. Reaction R01001 (metC, mccB), as in step 2 of module M00338.

Formaldehyde assimilation, ribulose monophosphate pathway (module M00345, partly present)
1. D-Ribulose 5-phosphate + Formaldehyde <=> D-arabino-Hex-3-ulose 6-phosphate. Reaction R05338. No gene is listed for this step.
2. D-arabino-Hex-3-ulose 6-phosphate <=> D-Fructose 6-phosphate. Reaction R05339. No gene is listed for this step.
3. D-Fructose 6-phosphate <=> D-Fructose 1,6-bisphosphate. ATP + D-Fructose 6-phosphate <=> ADP + D-Fructose 1,6-bisphosphate (R00756, EC 2.7.1.11). Catalysed by 6-phosphofructokinase 1: pfkA (BSF38_01466); ATP-dependent phosphofructokinase / diphosphate-dependent phosphofructokinase: pfp_1 (BSF38_00104), pfp_2 (BSF38_01802), pfp_3 (BSF38_05187).
4. D-Fructose 1,6-bisphosphate <=> D-Glyceraldehyde 3-phosphate. D-Fructose 1,6-bisphosphate <=> Glycerone phosphate + D-Glyceraldehyde 3-phosphate (R01068, EC 4.1.2.13). Catalysed by fructose-bisphosphate aldolase, class II: fbaA (BSF38_00802); fructose-bisphosphate aldolase, class I: fbaB (BSF38_02962).

Further reactions
  L-Threonine => 2-Oxobutanoate. L-Threonine <=> 2-Oxobutanoate + Ammonia (R00996, EC 4.3.1.19). Catalysed by threonine dehydratase: tdcB (BSF38_01089), ilvA (BSF38_02818).
  O-Phospho-L-homoserine => L-Threonine. O-Phospho-L-homoserine + H2O <=> L-Threonine + Orthophosphate (R01466, EC 4.2.3.1). Catalysed by threonine synthase: thrC_1 (BSF38_01397), thrC_2 (BSF38_01583), thrC_3 (BSF38_02544).
  3-Phospho-D-glycerate <=> 3-Phosphonooxypyruvate. 3-Phospho-D-glycerate + NAD+ <=> 3-Phosphonooxypyruvate + NADH + H+ (R01513, EC 1.1.1.95). Catalysed by D-3-phosphoglycerate dehydrogenase / 2-oxoglutarate reductase: serA (BSF38_00051), BSF38_04668.
  Chorismate <=> Prephenate (R01715, EC 5.4.99.5). Catalysed by chorismate mutase / prephenate dehydratase: pheA (BSF38_04171).
  Prephenate => Phenylpyruvate. Prephenate <=> Phenylpyruvate + H2O + CO2 (R01373, EC 4.2.1.51). Catalysed by chorismate mutase / prephenate dehydratase: pheA.
  Phenylpyruvate => L-Phenylalanine. L-Phenylalanine + 2-Oxoglutarate <=> Phenylpyruvate + L-Glutamate (R00694, EC 2.6.1.1, 2.6.1.9). Catalysed by aspartate aminotransferase: BSF38_05068; histidinol-phosphate aminotransferase: hisC_2.
  3-(4-Hydroxyphenyl)pyruvate => L-Tyrosine. L-Tyrosine + 2-Oxoglutarate <=> 3-(4-Hydroxyphenyl)pyruvate + L-Glutamate (R00734, EC 2.6.1.1, 2.6.1.9). Catalysed by aspartate aminotransferase: BSF38_05068; histidinol-phosphate aminotransferase: hisC_2.
  L-Arogenate => L-Phenylalanine. L-Arogenate <=> L-Phenylalanine + H2O + CO2 (R00691, EC 4.2.1.51). Catalysed by chorismate mutase / prephenate dehydratase: pheA.
  D-Ribose 5-phosphate => 5-Phospho-alpha-D-ribose 1-diphosphate. ATP + D-Ribose 5-phosphate <=> AMP + 5-Phospho-alpha-D-ribose 1-diphosphate (R01049, EC 2.7.6.1). Catalysed by ribose-phosphate pyrophosphokinase: prs_1 (BSF38_02017), prs_2 (BSF38_04613).
  Pyruvate => Oxaloacetate. ATP + Pyruvate + HCO3- <=> ADP + Orthophosphate + Oxaloacetate (R00344, EC 6.4.1.1). Catalysed by pyruvate carboxylase: cfiB (BSF38_03144).
  3-Methyl-2-oxobutanoic acid => alpha-Isopropylmalate. alpha-Isopropylmalate + CoA <=> Acetyl-CoA + 3-Methyl-2-oxobutanoic acid + H2O (R01213, EC 2.3.3.13). Catalysed by 2-isopropylmalate synthase: cimA (BSF38_00972), leuA (BSF38_04259).
  alpha-Isopropylmalate => (2R,3S)-3-Isopropylmalate. (2R,3S)-3-Isopropylmalate <=> alpha-Isopropylmalate (R10170, EC 4.2.1.33). Catalysed by 3-isopropylmalate/(R)-2-methylmalate dehydratase large subunit: leuC; 3-isopropylmalate/(R)-2-methylmalate dehydratase small subunit: leuD1.
  (2R,3S)-3-Isopropylmalate => 4-Methyl-2-oxopentanoate. (2R,3S)-3-Isopropylmalate + NAD+ <=> 4-Methyl-2-oxopentanoate + CO2 + NADH + H+ (R10052, EC 1.1.1.85). Catalysed by 3-isopropylmalate dehydrogenase: dmlA.
  L-Aspartate <=> Oxaloacetate. L-Aspartate + 2-Oxoglutarate <=> Oxaloacetate + L-Glutamate (R00355, EC 2.6.1.1). Catalysed by aspartate aminotransferase: BSF38_05068.
  L-Aspartate => L-Asparagine. ATP + L-Aspartate + L-Glutamine + H2O <=> AMP + Diphosphate + L-Asparagine + L-Glutamate (R00578, EC 6.3.5.4). Catalysed by asparagine synthase (glutamine-hydrolysing): asnO (BSF38_00844), asnB_1 (BSF38_01357), asnB_2 (BSF38_02460), asnB_3 (BSF38_02688), asnB_4 (BSF38_02887), asnB_5 (BSF38_02998).
  L-Glutamate => L-Glutamine. ATP + L-Glutamate + Ammonia <=> ADP + Orthophosphate + L-Glutamine (R00253, EC 6.3.1.2). Catalysed by glutamine synthetase: glnA_1 (BSF38_00892), glnA_2 (BSF38_01592).
  L-Glutamine => L-Glutamate. 2 L-Glutamate + NADP+ <=> L-Glutamine + 2-Oxoglutarate + NADPH + H+ (R00114, EC 1.4.1.13). Catalysed by glutamate synthase (NADPH) large chain: gltB (BSF38_01607); glutamate synthase (NADPH) small chain: gltD (BSF38_01606).
  L-Threonine <=> Glycine. L-Threonine <=> Glycine + Acetaldehyde (R00751, EC 4.1.2.48). Catalysed by threonine aldolase: ltaA (BSF38_04362).
  Glycine <=> L-Serine. 5,10-Methylenetetrahydrofolate + Glycine + H2O <=> Tetrahydrofolate + L-Serine (R00945, EC 2.1.2.1). Catalysed by glycine hydroxymethyltransferase: glyA (BSF38_01036).
  L-Serine => Pyruvate. L-Serine <=> Pyruvate + Ammonia (R00220, EC 4.3.1.17, 4.3.1.19). Catalysed by L-serine dehydratase: sdaB (BSF38_03299); threonine dehydratase: tdcB, ilvA.
  (S)-1-Pyrroline-5-carboxylate => L-Proline. L-Proline + NAD+ <=> (S)-1-Pyrroline-5-carboxylate + NADH + H+ (R01248, EC 1.5.1.2). Catalysed by pyrroline-5-carboxylate reductase: proC.
  O-Phospho-L-serine => L-Cysteine. O-Phospho-L-serine + Hydrogen sulfide <=> L-Cysteine + Orthophosphate (R07274, EC 2.5.1.47). Catalysed by cysteine synthase: cysK1.
  L-Leucine <=> 4-Methyl-2-oxopentanoate. L-Leucine + 2-Oxoglutarate <=> 4-Methyl-2-oxopentanoate + L-Glutamate (R01090, EC 2.6.1.42). Catalysed by branched-chain amino acid aminotransferase: ilvE_1, ilvE_2.

Modules complete in this genome
  Lysine biosynthesis, DAP aminotransferase pathway, aspartate => lysine (M00527)
  Valine/isoleucine biosynthesis, pyruvate => valine / 2-oxobutanoate => isoleucine (M00019)
  Cysteine biosynthesis, serine => cysteine (M00021)
  Ornithine biosynthesis, glutamate => ornithine (M00028)
  Cysteine biosynthesis, homocysteine + serine => cysteine (M00338)
  Citrate cycle, first carbon oxidation, oxaloacetate => 2-oxoglutarate (M00010)
  Glycolysis, core module involving three-carbon compounds (M00002)
  PRPP biosynthesis, ribose-5P => PRPP (M00005)
  Pentose phosphate pathway, non-oxidative phase, fructose-6P => ribose-5P (M00007)
  Proline biosynthesis, glutamate => proline (M00015)
  Isoleucine biosynthesis, threonine => 2-oxobutanoate => isoleucine (M00570)
  Leucine biosynthesis, 2-oxoisovalerate => 2-oxoisocaproate (M00432)
  Arginine biosynthesis, ornithine => arginine (M00844)
